One subsystem of SRR9206197.asm1 (Gibbons-Lab/2021_microbiome_course_data), a genome-scale metabolic model of an organism or community that the file does not name: 4 reactions and 6 genes.
The model file names no subsystems; reactions are grouped by the subsystem or pathway that their identifiers have in BiGG, VMH, KEGG or MetaCyc, so a group may be only a fragment of its pathway.

1. Acyl CoA dehydrogenase  decanoyl CoA, EC 1.3.99.3
   Decanoyl CoA + NAD+ <-> Trans-Dec-2-enoyl-CoA + H+ + NADH  (cytosol)
   Genes: k141_91_3

2. Acyl CoA dehydrogenase  dodecanoyl CoA
   Dodecanoyl CoA n C120CoA + NAD+ <-> H+ + NADH + Trans Dodec 2 enoyl CoA  (cytosol)
   Genes: k141_91_3

3. Acyl-CoA dehydrogenase (hexadecanoyl-CoA)
   NAD+ + Palmitoyl-CoA (n-C16:0CoA) <-> H+ + Trans-Hexadec-2-enoyl-CoA + NADH  (cytosol)
   Genes: k141_91_3

4. B-ketoacyl synthetase (n-C14:0), EC 2.3.1.41
   Acetyl-CoA + 17 H+ + 6 Malonyl CoA + 12 NADPH -> 6 CO2 + 7 CoA + 5 H2O + 12 NADP+ + Tetradecanoate (n-C14:0)  (cytosol)
   Genes: (k141_157_61 and k141_68_3 and k141_71_441 and k141_7_93) or (k141_134_133 and k141_157_61 and k141_68_3 and k141_71_441 and k141_7_93)

Genes: k141_91_3, k141_157_61, k141_68_3, k141_71_441, k141_7_93, k141_134_133

Subsystem: Lipids